One subsystem of 2016_01_18_meoh_models (marichards/methanococcus), a genome-scale metabolic model of an organism or community that the file does not name: 4 reactions and 9 genes.

- NAD + Dihydrolipoamide <-> H+ + NADH + Lipoamide in the cytosol. Dihydrolipoamide:NAD+ oxidoreductase (EC 1.8.1.4), encoded by mmp1332.
- L-Malate <-> Fumarate + H2O in the cytosol. (S)-Malate hydro-lyase (EC 4.2.1.2), encoded by mmp0130 or mmp1548.
- CoA + Succinate + ATP <-> Phosphate + ADP + Succinyl-CoA in the cytosol. Succinate:CoA ligase (ADP-forming) (EC 6.2.1.4, 6.2.1.5), encoded by mmp1105 and mmp0955.
- H+ + CO2 + Reducedferredoxin + Succinyl-CoA <-> CoA + 2-Oxoglutarate + Oxidizedferredoxin in the cytosol. 2-oxoglutarate synthase (rev) (EC 1.2.7.3), encoded by mmp1687 and mmp1316 and mmp0003 and mmp1315.

Genes: mmp1332, mmp0130, mmp1548, mmp1105, mmp0955, mmp1687, mmp1316, mmp0003, mmp1315

Subsystem: TCA Cycle